Tyrosine Biosynthesis (PW327507)

Organism: Fusobacterium nucleatum subsp. vincentii 3_1_27
Category: Metabolic
Propagated by homology from PW000806

Description:
Tyrosine is one of the amino acid used in protein synthesis. The tyrosine biosynthesis pathways is connected with the chorismate biosynthesis pathway. Chorismate biosynthesis produce the chorismate, which can further be converted to prephenate by T-protein. Combined with cofactor, NAD, prephenate has been further converted to 4-Hydroxyphenylpyruvic acid by T-protein with generated NADH and carbon dioxide. Tyrosine aminotransferase catalyzes 4-Hydroxyphenylpyruvic acid to tyrosine, and also converts glutamic acid to oxoglutaric acid. Tyrosine will be further catalyzed into various molecules such as 2-iminoacetate, p-Cresol, 5'Deoxyadenosine and L-Methionine; or it will be exported from cell via the lysine exporter.